Metabolite Repair in an organism or community that the file does not name
Subsystem of SRR9206107.asm1 (Gibbons-Lab/2021_microbiome_course_data), a genome-scale metabolic model of an organism or community that the file does not name. It holds 8 reactions and 2 genes.
The model file names no subsystems; reactions are grouped by the subsystem or pathway that their identifiers have in BiGG, VMH, KEGG or MetaCyc, so a group may be only a fragment of its pathway.

reaction | equation | compartment | EC | gene rule | PMID
NADHHR: NADH hydratase | H2O + Nicotinamide adenine dinucleotide - reduced -> (R)-NADHX | cytosol | - | k141_98_14 (can also be spontaneous) | -
NADHXE: NADHX epimerase | Adenosine 5'-(3-{5-[(2S)-5-carbamoyl-2-hydroxy-3,4-dihydropyridin-1-yl]-5-deoxy-?-D-ribofuranosyl} dihydrogen diphosphate) <-> (R)-NADHX | cytosol | - | k141_98_126 | -
NADHHS: NADH hydratase | H2O + Nicotinamide adenine dinucleotide - reduced -> Adenosine 5'-(3-{5-[(2S)-5-carbamoyl-2-hydroxy-3,4-dihydropyridin-1-yl]-5-deoxy-?-D-ribofuranosyl} dihydrogen diphosphate) | cytosol | - | k141_98_14 (can also be spontaneous) | -
NADHXD: NADHX dehydratase | ADP + Adenosine 5'-(3-{5-[(2S)-5-carbamoyl-2-hydroxy-3,4-dihydropyridin-1-yl]-5-deoxy-?-D-ribofuranosyl} dihydrogen diphosphate) -> AMP + H+ + Nicotinamide adenine dinucleotide - reduced + Phosphate | cytosol | - | k141_98_126 | -
NADPHHR: NADPH hydratase | H2O + Nicotinamide adenine dinucleotide phosphate - reduced -> (R)-NADPHX | cytosol | - | k141_98_14 (can also be spontaneous) | -
NADPHXE: NADPHX epimerase | (R)-NADPHX <-> (S)-NADPHX | cytosol | - | k141_98_126 | -
NADPHXD: NADPHX dehydratase | ADP + (S)-NADPHX -> AMP + H+ + Nicotinamide adenine dinucleotide phosphate - reduced + Phosphate | cytosol | - | k141_98_126 | -
NADPHHS: NADPH hydratase | H2O + Nicotinamide adenine dinucleotide phosphate - reduced -> (S)-NADPHX | cytosol | - | k141_98_14 (can also be spontaneous) | -